A KEGG organism pathway
Organism: Bifidobacterium breve NCFB 2258 (Prokaryotes > Bacteria > Actinomycetota > Bifidobacterium)
The steps and any description are KEGG's general ones. This genome's genes are matched to them by orthology.

Reactions
- 1-Hydroxymethylnaphthalene => 1-Naphthaldehyde. 1-Hydroxymethylnaphthalene + NAD+ <=> 1-Naphthaldehyde + NADH + H+ (R06917, EC 1.1.1.1). Catalysed by acetaldehyde dehydrogenase / alcohol dehydrogenase: B2258_1659.
- (2-Naphthyl)methanol => 2-Naphthaldehyde. (2-Naphthyl)methanol + NAD+ <=> 2-Naphthaldehyde + NADH + H+ (R06927, EC 1.1.1.1). Catalysed by acetaldehyde dehydrogenase / alcohol dehydrogenase: B2258_1659.

The pathway described above: Naphthalene degradation - Bifidobacterium breve NCFB 2258
KEGG pathway bbrn00626
Class: Metabolism > Xenobiotics biodegradation and metabolism
